# Peroxisome - Nostoc sp. PCC 7120
KEGG pathway ana04146
Organism: Nostoc sp. PCC 7120 (Prokaryotes > Bacteria > Cyanobacteriota > Nostoc)
Genes are placed on KEGG's reference pathway by orthology. The organism may not use every step.
Class: Cellular Processes > Transport and catabolism

Genes:
alr3602: probable long-chain-fatty-acid--CoA ligase [K01897; EC 6.2.1.3]
alr1004: alanine--glyoxylate aminotransferase [K00830; EC 2.6.1.44, 2.6.1.45, 2.6.1.51]
icd (alr1827): isocitrate dehydrogenase [K00031; EC 1.1.1.42]
all0070: superoxide dismutase [K04564; EC 1.15.1.1]
sodB (alr2938): iron superoxide dismutase [K04564; EC 1.15.1.1]
